Taurine and hypotaurine metabolism in Gluconobacter oxydans (strain 621H)
Subsystem of Path2Models BMID000000140867, a genome-scale metabolic model of Gluconobacter oxydans (strain 621H). It holds 3 reactions and 4 genes.
The model assigns no subsystems; reactions are grouped by the KEGG pathway of their KEGG reaction, so a group may be only a fragment of its pathway. Arrows are two-way because the pipeline did not curate directions.

reaction | equation | compartment | EC | gene rule | PMID
MNXR32818_i: L-glutamate:NAD+ oxidoreductase (deaminating) | H2O + NAD(+) + L-glutamate <=> H(+) + NADH(2-) + NH4(+) + 2-oxoglutarate | intracellular | 1.4.1.2, 1.4.1.3, 1.4.1.4 | GOX0190 or GOX1851 or GOX1852 | -
MNXR390_i: ATP:acetate phosphotransferase | acetyl phosphate(2-) + ADP <=> acetate + ATP | intracellular | 2.7.2.1, 2.7.2.15 | MetaCyc_GHB3_2391_MONOMER | -
MNXR4502_i: acetyl-CoA:phosphate acetyltransferase | CoA + acetyl phosphate(2-) <=> acetyl-CoA(4-) + phosphate | intracellular | 2.3.1.8 | - | -